Exchange and demand reactions in an organism or community that the file does not name
Subsystem of bg11-EX_photon_e478.046-treatment_8h_42Context_Model (extrevaro/e-merlin), a genome-scale metabolic model of an organism or community that the file does not name. It holds 19 reactions.

Boundary reactions, extracellular space, enters the system: Light.

Boundary reactions, extracellular space, both ways: Calcium; Co2+; H+; H2O; O2; CO2; Nitrate; Potassium; Sulfate; Phosphate; Molybdate; Iron (Fe3+); Fe2+; Sodium; Manganese; Magnesium; Copper; Zinc.